One subsystem of Path2Models BMID000000141873, a genome-scale metabolic model of Staphylococcus aureus subsp. aureus M013: 12 reactions and 18 genes.
The model assigns no subsystems; reactions are grouped by the KEGG pathway of their KEGG reaction, so a group may be only a fragment of its pathway. Arrows are two-way because the pipeline did not curate directions.

1. Acetyl-CoA:acetyl-CoA C-acetyltransferase, EC 2.3.1.16, 2.3.1.9
   CoA + acetoacetyl-CoA(4-) ⇌ 2 acetyl-CoA(4-)  (intracellular)
   Genes: M013TW_0333 or M013TW_0563

2. Acetyl-CoA:carbon-dioxide ligase (ADP-forming), EC 6.4.1.2
   H(+) + malonyl-CoA(5-) + ADP + phosphate ⇌ acetyl-CoA(4-) + ATP + bicarbonate  (intracellular)
   Genes: M013TW_1542 or M013TW_1543 or M013TW_1622 or M013TW_1626 or M013TW_1712 or M013TW_1713

3. beta-alanine:2-oxoglutarate aminotransferase, EC 2.6.1.19, 2.6.1.55
   3-oxopropanoate + L-glutamate ⇌ beta-alanine zwitterion + 2-oxoglutarate  (intracellular)
   Genes: M013TW_2582

4. L-Alanine:3-oxopropanoate aminotransferase, EC 2.6.1.18
   3-oxopropanoate + L-alanine zwitterion ⇌ beta-alanine zwitterion + pyruvate  (intracellular)
   Genes: M013TW_2582

5. ATP:propanoate adenylyltransferase, EC 2.8.3.1, 6.2.1.1, 6.2.1.17
   H(+) + ATP + propionate ⇌ diphosphate(3-) + propanoyl-AMP(1-)  (intracellular)
   Genes: M013TW_1747 or M013TW_2586

6. Propionyladenylate:CoA propionyltransferase, EC 6.2.1.1, 6.2.1.17
   H(+) + AMP + propionyl-CoA(4-) ⇌ CoA + propanoyl-AMP(1-)  (intracellular)
   Genes: M013TW_1747 or M013TW_2586

7. ATP:propanoate phosphotransferase, EC 2.7.2.1, 2.7.2.15
   ATP + propionate ⇌ propanoyl phosphate + ADP  (intracellular)
   Genes: M013TW_1724

8. propanoyl-CoA:phosphate propanoyltransferase, EC 2.3.1.8, 2.3.1.n10
   CoA + propanoyl phosphate ⇌ propionyl-CoA(4-) + phosphate  (intracellular)
   Genes: M013TW_0576

9. propanoyl-CoA:formate C-propanoyltransferase, EC 2.3.1.54
   formate + propionyl-CoA(4-) ⇌ CoA + 2-oxobutanoate  (intracellular)
   Genes: M013TW_0205

10. 2-Hydroxybutyrate:NAD+ oxidoreductase, EC 1.1.1.27
   H(+) + NADH(2-) + 2-oxobutanoate ⇌ 2-hydroxybutyrate + NAD(+)  (intracellular)
   Genes: M013TW_0220 or M013TW_2579

11. Succinate:CoA ligase (ADP-forming), EC 6.2.1.4, 6.2.1.5
   ADP + phosphate + succinyl-CoA(5-) ⇌ CoA + succinate(2-) + ATP  (intracellular)
   Genes: M013TW_1183 or M013TW_1184

12. Succinate:CoA ligase (GDP-forming), EC 6.2.1.4
   H(+) + CoA + succinate(2-) + GTP ⇌ GDP(2-) + phosphate + succinyl-CoA(5-)  (intracellular)
   Genes: M013TW_1183 or M013TW_1184

Subsystem: Propanoate metabolism